acetoacetate degradation (to acetyl CoA) in Brevundimonas naejangsanensis
Subsystem of Brevundimonas-naejangsanensis (paromita98/RECONSTRUCTION-OF-GENOME-SCALE-METABOLIC-MODEL), a genome-scale metabolic model of Brevundimonas naejangsanensis. It holds 3 reactions and 8 genes.

reaction | equation | compartment | EC | gene rule | PMID
Acetyl-CoA:acetyl-CoA C-acetyltransferase | 2 Acetyl-CoA <-> CoA + Acetoacetyl-CoA | cytosol | 2.3.1.9 | NZ_CP032707_1_1318063_1319265 or NZ_CP032707_1_193219_192020 or NZ_CP032707_1_2505423_2504272 or NZ_CP032707_1_649706_648540 or NZ_CP032707_1_850440_851642 | -
Butanoyl-CoA:acetoacetate CoA-transferase | Acetoacetate + Butyryl-CoA <-> Acetoacetyl-CoA + Butyrate | cytosol | 2.8.3.9 | NZ_CP032707_1_1317355_1317981 or NZ_CP032707_1_1968289_1967666 | -
butanoyl-CoA:acetyl-CoA C-butanoyltransferase | Acetyl-CoA + Butyryl-CoA <-> CoA + 3-Oxohexanoyl-CoA | cytosol | 2.3.1.9, 2.3.1.16 | NZ_CP032707_1_1318063_1319265 or NZ_CP032707_1_649730_648540 | -